One subsystem of AGORA2 Escherichia coli H730, a genome-scale metabolic model of Escherichia coli H730, version 2.01: 1145 reactions (part 3 of 6).

- ATP [cytosol] + Cu2+ [periplasm] + Water [cytosol] → ADP [cytosol] + Cu2+ [cytosol] + proton [cytosol] + hydrogenphosphate [cytosol]. Copper transport via ABC system, periplasmatic, no gene assigned.
- ATP [cytosol] + Cu2+ [cytosol] + Water [cytosol] → ADP [cytosol] + Cu2+ [periplasm] + proton [cytosol] + hydrogenphosphate [cytosol]. Copper export via ATPase, periplasmatic, no gene assigned.
- cerivastatin-M1-glucuronide [extracellular space] ⇌ cerivastatin-M1-glucuronide [periplasm]. cerivastatin-M1-glucuronide diffusion extracellular to periplasm, no gene assigned.
- cerivastatin-M1-glucuronide [periplasm] + proton [periplasm] → cerivastatin-M1-glucuronide [cytosol] + proton [cytosol]. Glucuronate transport in via proton symport cerivastatin-M1-glucuronide, periplasmatic, no gene assigned.
- cerivastatin-M23-glucuronide [extracellular space] ⇌ cerivastatin-M23-glucuronide [periplasm]. cerivastatin-M23-glucuronide diffusion extracellular to periplasm, no gene assigned.
- cerivastatin-M23-glucuronide [periplasm] + proton [periplasm] → cerivastatin-M23-glucuronide [cytosol] + proton [cytosol]. Glucuronate transport in via proton symport cerivastatin-M23-glucuronide, periplasmatic, no gene assigned.
- Cyanate [extracellular space] ⇌ Cyanate [periplasm]. Cyanate diffusion extracellular to periplasm, no gene assigned.
- Cyanate [periplasm] + proton [periplasm] → Cyanate [cytosol] + proton [cytosol]. Cyanate transport via proton symport, periplasmatic, no gene assigned.
- Cytidine [extracellular space] ⇌ Cytidine [periplasm]. Cytidine diffusion extracellular to periplasm, no gene assigned.
- Cytidine [periplasm] + proton [periplasm] → Cytidine [cytosol] + proton [cytosol]. cytidine transport in via proton symport, periplasmatic, no gene assigned.
- Cytidine [periplasm] + Sodium [periplasm] → Cytidine [cytosol] + Sodium [cytosol]. Cytidine Transport in via Sodium Symport, periplasmatic, no gene assigned.
- Clonazepam [extracellular space] ⇌ Clonazepam [periplasm]. Clonazepam diffusion extracellular to periplasm, no gene assigned.
- Deaminated Amiodarone Glucuronide (M14) [extracellular space] ⇌ Deaminated Amiodarone Glucuronide (M14) [periplasm]. Deaminated Amiodarone Glucuronide (M14) diffusion extracellular to periplasm, no gene assigned.
- Deaminated Amiodarone Glucuronide (M14) [periplasm] + proton [periplasm] → Deaminated Amiodarone Glucuronide (M14) [cytosol] + proton [cytosol]. Glucuronate transport in via proton symport Deaminated Amiodarone Glucuronide (M14), periplasmatic, no gene assigned.
- Deaminated Amiodarone (M5) [cytosol] → Deaminated Amiodarone (M5) [periplasm]. beta-glucuronidase reaction product export Deaminated Amiodarone (M5), periplasmatic, no gene assigned.
- Deaminated Amiodarone (M5) [extracellular space] ⇌ Deaminated Amiodarone (M5) [periplasm]. Deaminated Amiodarone (M5) diffusion extracellular to periplasm, no gene assigned.
- 2-deoxyadenosine [extracellular space] ⇌ 2-deoxyadenosine [periplasm]. 2-deoxyadenosine diffusion extracellular to periplasm, no gene assigned.
- 2-deoxyadenosine [periplasm] + proton [periplasm] ⇌ 2-deoxyadenosine [cytosol] + proton [cytosol]. deoxyadenosine transport in via proton symport reversible, periplasmatic, no gene assigned.
- Diclofenac Acyl Glucuronide [extracellular space] ⇌ Diclofenac Acyl Glucuronide [periplasm]. Diclofenac Acyl Glucuronide diffusion extracellular to periplasm, no gene assigned.
- Diclofenac Acyl Glucuronide [periplasm] + proton [periplasm] → Diclofenac Acyl Glucuronide [cytosol] + proton [cytosol]. Glucuronate transport in via proton symport Diclofenac Acyl Glucuronide, periplasmatic, no gene assigned.
- Diclofenac [cytosol] → Diclofenac [periplasm]. beta-glucuronidase reaction product export Diclofenac, periplasmatic, no gene assigned.
- Diclofenac [extracellular space] ⇌ Diclofenac [periplasm]. Diclofenac diffusion extracellular to periplasm, no gene assigned.
- deoxycholic acid [extracellular space] ⇌ deoxycholic acid [periplasm]. deoxycholic acid diffusion extracellular to periplasm, no gene assigned.
- Deoxycytidine [extracellular space] ⇌ Deoxycytidine [periplasm]. Deoxycytidine diffusion extracellular to periplasm, no gene assigned.
- Deoxycytidine [periplasm] + proton [periplasm] ⇌ Deoxycytidine [cytosol] + proton [cytosol]. deoxycytidine transport in via proton symport reversible, periplasmatic, no gene assigned.
- Di-N-Desethylamiodarone Glucuronide Conjugate (DDEA_Glc) [extracellular space] ⇌ Di-N-Desethylamiodarone Glucuronide Conjugate (DDEA_Glc) [periplasm]. Di-N-Desethylamiodarone Glucuronide Conjugate (DDEA_Glc)  diffusion extracellular to periplasm, no gene assigned.
- Di-N-Desethylamiodarone Glucuronide Conjugate (DDEA_Glc) [periplasm] + proton [periplasm] → Di-N-Desethylamiodarone Glucuronide Conjugate (DDEA_Glc) [cytosol] + proton [cytosol]. Glucuronate transport in via proton symport Di-N-Desethylamiodarone Glucuronide Conjugate (DDEA_Glc), periplasmatic, no gene assigned.
- Di-N-Desethylamiodarone (DDEA) [cytosol] → Di-N-Desethylamiodarone (DDEA) [periplasm]. beta-glucuronidase reaction product export Di-N-Desethylamiodarone (DDEA), periplasmatic, no gene assigned.
- Di-N-Desethylamiodarone (DDEA) [extracellular space] ⇌ Di-N-Desethylamiodarone (DDEA) [periplasm]. Di-N-Desethylamiodarone (DDEA)  diffusion extracellular to periplasm, no gene assigned.
- Desmethylastemozole Glucuronide [extracellular space] ⇌ Desmethylastemozole Glucuronide [periplasm]. Desmethylastemozole Glucuronide diffusion extracellular to periplasm, no gene assigned.
- Desmethylastemozole Glucuronide [periplasm] + proton [periplasm] → Desmethylastemozole Glucuronide [cytosol] + proton [cytosol]. Glucuronate transport in via proton symport Desmethylastemozole Glucuronide, periplasmatic, no gene assigned.
- Desmethylastemizole [cytosol] → Desmethylastemizole [periplasm]. beta-glucuronidase reaction product export Desmethylastemizole, periplasmatic, no gene assigned.
- Desmethylastemizole [extracellular space] ⇌ Desmethylastemizole [periplasm]. Desmethylastemizole diffusion extracellular to periplasm, no gene assigned.
- Gemcitabine [extracellular space] ⇌ Gemcitabine [periplasm]. Gemcitabine diffusion extracellular to periplasm, no gene assigned.
- Gemcitabine + Water + proton → 2,2-Difluorodeoxyuridine + Ammonium in the periplasm. Cytidine Deaminase (Gemcitabine), periplasmatic, no gene assigned.
- 2,2-Difluorodeoxyuridine [extracellular space] ⇌ 2,2-Difluorodeoxyuridine [periplasm]. 2,2-Difluorodeoxyuridine diffusion extracellular to periplasm, no gene assigned.
- glycochenodeoxycholate [extracellular space] ⇌ glycochenodeoxycholate [periplasm]. glycochenodeoxycholate diffusion extracellular to periplasm, no gene assigned.
- Deoxyguanosine [extracellular space] ⇌ Deoxyguanosine [periplasm]. Deoxyguanosine diffusion extracellular to periplasm, no gene assigned.
- Deoxyguanosine [periplasm] + proton [periplasm] → Deoxyguanosine [cytosol] + proton [cytosol]. deoxyguanosine transport in via proton symport, periplasmatic, no gene assigned.
- 2,3-dihydroxicinnamic acid [extracellular space] ⇌ 2,3-dihydroxicinnamic acid [periplasm]. 2,3-dihydroxicinnamic acid diffusion extracellular to periplasm, no gene assigned.
- 2,3-dihydroxicinnamic acid [periplasm] + proton [periplasm] ⇌ 2,3-dihydroxicinnamic acid [cytosol] + proton [cytosol]. 2,3-dihydroxicinnamic acid transport in via proton symport reversible, periplasmatic, no gene assigned.
- 3-(2,3-Dihydroxyphenyl)propanoate [extracellular space] ⇌ 3-(2,3-Dihydroxyphenyl)propanoate [periplasm]. 3-(2,3-Dihydroxyphenyl)propanoate diffusion extracellular to periplasm, no gene assigned.
- 3-(2,3-Dihydroxyphenyl)propanoate [periplasm] + proton [periplasm] ⇌ 3-(2,3-Dihydroxyphenyl)propanoate [cytosol] + proton [cytosol]. 3-(2,3-Dihydroxyphenyl)propanoate transport in via proton symport reversible, periplasmatic, no gene assigned.
- Digoxin 16-Glucuronide [extracellular space] ⇌ Digoxin 16-Glucuronide [periplasm]. Digoxin 16-Glucuronide diffusion extracellular to periplasm, no gene assigned.
- Digoxin 16-Glucuronide [periplasm] + proton [periplasm] → Digoxin 16-Glucuronide [cytosol] + proton [cytosol]. Glucuronate transport in via proton symport Digoxin 16-Glucuronide, periplasmatic, no gene assigned.
- Digoxin [cytosol] → Digoxin [periplasm]. beta-glucuronidase reaction product export Digoxin, periplasmatic, no gene assigned.
- Digoxin [extracellular space] ⇌ Digoxin [periplasm]. Digoxin diffusion extracellular to periplasm, no gene assigned.
- Deoxyinosine [extracellular space] ⇌ Deoxyinosine [periplasm]. Deoxyinosine diffusion extracellular to periplasm, no gene assigned.
- Deoxyinosine [periplasm] + proton [periplasm] → Deoxyinosine [cytosol] + proton [cytosol]. deoxyinosine transport in via proton symport, periplasmatic, no gene assigned.
- Deleobuvir Glucuronide [extracellular space] ⇌ Deleobuvir Glucuronide [periplasm]. Deleobuvir Glucuronide diffusion extracellular to periplasm, no gene assigned.
- Deleobuvir Glucuronide [periplasm] + proton [periplasm] → Deleobuvir Glucuronide [cytosol] + proton [cytosol]. Glucuronate transport in via proton symport Deleobuvir Glucuronide, periplasmatic, no gene assigned.
- Deleobuvir [cytosol] → Deleobuvir [periplasm]. beta-glucuronidase reaction product export Deleobuvir, periplasmatic, no gene assigned.
- Deleobuvir [extracellular space] ⇌ Deleobuvir [periplasm]. Deleobuvir diffusion extracellular to periplasm, no gene assigned.
- Dimethylamine [extracellular space] ⇌ Dimethylamine [periplasm]. Dimethylamine diffusion extracellular to periplasm, no gene assigned.
- Dimethylamine [periplasm] + proton [periplasm] ⇌ Dimethylamine [cytosol] + proton [cytosol]. Dimethylamine transport via proton symport, reversible, periplasmatic, no gene assigned.
- Dimethyl sulfoxide [extracellular space] ⇌ Dimethyl sulfoxide [periplasm]. Dimethyl sulfoxide diffusion extracellular to periplasm, no gene assigned.
- Dimethyl sulfide [extracellular space] ⇌ Dimethyl sulfide [periplasm]. Dimethyl sulfide diffusion extracellular to periplasm, no gene assigned.
- 5-O-Desmethyl Donepezil [cytosol] → 5-O-Desmethyl Donepezil [periplasm]. beta-glucuronidase reaction product export 5-O-Desmethyl Donepezil, periplasmatic, no gene assigned.
- 5-O-Desmethyl Donepezil [extracellular space] ⇌ 5-O-Desmethyl Donepezil [periplasm]. 5-O-Desmethyl Donepezil diffusion extracellular to periplasm, no gene assigned.
- 6-O-Desmethyldonepezil [cytosol] → 6-O-Desmethyldonepezil [periplasm]. beta-glucuronidase reaction product export 6-O-Desmethyldonepezil, periplasmatic, no gene assigned.
- 6-O-Desmethyldonepezil [extracellular space] ⇌ 6-O-Desmethyldonepezil [periplasm]. 6-O-Desmethyldonepezil diffusion extracellular to periplasm, no gene assigned.
- Donepezil Metabolite M11 [extracellular space] ⇌ Donepezil Metabolite M11 [periplasm]. Donepezil Metabolite M11 diffusion extracellular to periplasm, no gene assigned.
- Donepezil Metabolite M11 [periplasm] + proton [periplasm] → Donepezil Metabolite M11 [cytosol] + proton [cytosol]. Glucuronate transport in via proton symport Donepezil Metabolite M11, periplasmatic, no gene assigned.
- Donepezil Metabolite M12 [extracellular space] ⇌ Donepezil Metabolite M12 [periplasm]. Donepezil Metabolite M12 diffusion extracellular to periplasm, no gene assigned.
- Donepezil Metabolite M12 [periplasm] + proton [periplasm] → Donepezil Metabolite M12 [cytosol] + proton [cytosol]. Glucuronate transport in via proton symport Donepezil Metabolite M12, periplasmatic, no gene assigned.
- Donepezil Metabolite M13 [extracellular space] ⇌ Donepezil Metabolite M13 [periplasm]. Donepezil Metabolite M13 diffusion extracellular to periplasm, no gene assigned.
- Donepezil Metabolite M13 [periplasm] + proton [periplasm] → Donepezil Metabolite M13 [cytosol] + proton [cytosol]. Glucuronate transport in via proton symport Donepezil Metabolite M13, periplasmatic, no gene assigned.
- Donepezil Metabolite M14 [extracellular space] ⇌ Donepezil Metabolite M14 [periplasm]. Donepezil Metabolite M14 diffusion extracellular to periplasm, no gene assigned.
- Donepezil Metabolite M14 [periplasm] + proton [periplasm] → Donepezil Metabolite M14 [cytosol] + proton [cytosol]. Glucuronate transport in via proton symport Donepezil Metabolite M14, periplasmatic, no gene assigned.
- Donepezil Metabolite M9 [cytosol] → Donepezil Metabolite M9 [periplasm]. beta-glucuronidase reaction product export Donepezil Metabolite M9, periplasmatic, no gene assigned.
- Donepezil Metabolite M9 [extracellular space] ⇌ Donepezil Metabolite M9 [periplasm]. Donepezil Metabolite M9 diffusion extracellular to periplasm, no gene assigned.
- Etravarine Dihydroxylated Glucuronide [extracellular space] ⇌ Etravarine Dihydroxylated Glucuronide [periplasm]. Etravarine Dihydroxylated Glucuronide diffusion extracellular to periplasm, no gene assigned.
- Etravarine Dihydroxylated Glucuronide [periplasm] + proton [periplasm] → Etravarine Dihydroxylated Glucuronide [cytosol] + proton [cytosol]. Glucuronate transport in via proton symport Etravarine Dihydroxylated Glucuronide, periplasmatic, no gene assigned.
- Etravarine Dihydroxylated (M4, M5, M6) [cytosol] → Etravarine Dihydroxylated (M4, M5, M6) [periplasm]. beta-glucuronidase reaction product export Etravarine Dihydroxylated (M4  M5  M6), periplasmatic, no gene assigned.
- Etravarine Dihydroxylated (M4, M5, M6) [extracellular space] ⇌ Etravarine Dihydroxylated (M4, M5, M6) [periplasm]. Etravarine Dihydroxylated (M4, M5, M6) diffusion extracellular to periplasm, no gene assigned.
- Dihydroxyvoriconazole Glucuronide [extracellular space] ⇌ Dihydroxyvoriconazole Glucuronide [periplasm]. Dihydroxyvoriconazole Glucuronide diffusion extracellular to periplasm, no gene assigned.
- Dihydroxyvoriconazole Glucuronide [periplasm] + proton [periplasm] → Dihydroxyvoriconazole Glucuronide [cytosol] + proton [cytosol]. Glucuronate transport in via proton symport Dihydroxyvoriconazole Glucuronide, periplasmatic, no gene assigned.
- Dihydroxyvoriconazole [cytosol] → Dihydroxyvoriconazole [periplasm]. beta-glucuronidase reaction product export Dihydroxyvoriconazole, periplasmatic, no gene assigned.
- Dihydroxyvoriconazole [extracellular space] ⇌ Dihydroxyvoriconazole [periplasm]. Dihydroxyvoriconazole diffusion extracellular to periplasm, no gene assigned.
- 2-deoxy-D-ribose [extracellular space] ⇌ 2-deoxy-D-ribose [periplasm]. 2-deoxy-D-ribose diffusion extracellular to periplasm, no gene assigned.
- ATP [cytosol] + 2-deoxy-D-ribose [periplasm] + Water [cytosol] → ADP [cytosol] + 2-deoxy-D-ribose [cytosol] + proton [cytosol] + hydrogenphosphate [cytosol]. Deoxyribose transport via ABC system, periplasmatic, no gene assigned.
- Deoxyuridine [extracellular space] ⇌ Deoxyuridine [periplasm]. Deoxyuridine diffusion extracellular to periplasm, no gene assigned.
- Deoxyuridine [periplasm] + proton [periplasm] → Deoxyuridine [cytosol] + proton [cytosol]. deoxyuridine transport in via proton symport, periplasmatic, no gene assigned.
- Dextrorphan O-Glucuronide [extracellular space] ⇌ Dextrorphan O-Glucuronide [periplasm]. Dextrorphan O-Glucuronide diffusion extracellular to periplasm, no gene assigned.
- Dextrorphan O-Glucuronide [periplasm] + proton [periplasm] → Dextrorphan O-Glucuronide [cytosol] + proton [cytosol]. Glucuronate transport in via proton symport Dextrorphan O-Glucuronide, periplasmatic, no gene assigned.
- Dextrorphan [cytosol] → Dextrorphan [periplasm]. beta-glucuronidase reaction product export Dextrorphan, periplasmatic, no gene assigned.
- Dextrorphan [extracellular space] ⇌ Dextrorphan [periplasm]. Dextrorphan diffusion extracellular to periplasm, no gene assigned.
- Efavirenz Glucuronide [extracellular space] ⇌ Efavirenz Glucuronide [periplasm]. Efavirenz Glucuronide diffusion extracellular to periplasm, no gene assigned.
- Efavirenz Glucuronide [periplasm] + proton [periplasm] → Efavirenz Glucuronide [cytosol] + proton [cytosol]. Glucuronate transport in via proton symport Efavirenz Glucuronide, periplasmatic, no gene assigned.
- Efavirenz [cytosol] → Efavirenz [periplasm]. beta-glucuronidase reaction product export Efavirenz, periplasmatic, no gene assigned.
- Efavirenz [extracellular space] ⇌ Efavirenz [periplasm]. Efavirenz diffusion extracellular to periplasm, no gene assigned.
- Eltrombopag Glucuronide (M2) [extracellular space] ⇌ Eltrombopag Glucuronide (M2) [periplasm]. Eltrombopag Glucuronide (M2) diffusion extracellular to periplasm, no gene assigned.
- Eltrombopag Glucuronide (M2) [periplasm] + proton [periplasm] → Eltrombopag Glucuronide (M2) [cytosol] + proton [cytosol]. Glucuronate transport in via proton symport Eltrombopag Glucuronide (M2), periplasmatic, no gene assigned.
- Eltrombopag M3 (Glucuronide Conjugate) [extracellular space] ⇌ Eltrombopag M3 (Glucuronide Conjugate) [periplasm]. Eltrombopag M3 (Glucuronide Conjugate) diffusion extracellular to periplasm, no gene assigned.
- Eltrombopag M3 (Glucuronide Conjugate) [periplasm] + proton [periplasm] → Eltrombopag M3 (Glucuronide Conjugate) [cytosol] + proton [cytosol]. Glucuronate transport in via proton symport Eltrombopag M3 (Glucuronide Conjugate), periplasmatic, no gene assigned.
- Eltrombopag M4 (Glucuronide Conjugate) [extracellular space] ⇌ Eltrombopag M4 (Glucuronide Conjugate) [periplasm]. Eltrombopag M4 (Glucuronide Conjugate) diffusion extracellular to periplasm, no gene assigned.
- Eltrombopag M4 (Glucuronide Conjugate) [periplasm] + proton [periplasm] → Eltrombopag M4 (Glucuronide Conjugate) [cytosol] + proton [cytosol]. Glucuronate transport in via proton symport Eltrombopag M4 (Glucuronide Conjugate), periplasmatic, no gene assigned.
- Eltrombopag [cytosol] → Eltrombopag [periplasm]. beta-glucuronidase reaction product export Eltrombopag, periplasmatic, no gene assigned.
- Eltrombopag [extracellular space] ⇌ Eltrombopag [periplasm]. Eltrombopag diffusion extracellular to periplasm, no gene assigned.
- 17beta-estradiol 3-glucosiduronic acid [extracellular space] ⇌ 17beta-estradiol 3-glucosiduronic acid [periplasm]. 17beta-estradiol 3-glucosiduronic acid diffusion extracellular to periplasm, no gene assigned.
- 17beta-estradiol 3-glucosiduronic acid [periplasm] + proton [periplasm] → 17beta-estradiol 3-glucosiduronic acid [cytosol] + proton [cytosol]. Glucuronate transport in via proton symport estradiol-17-glucuronide, periplasmatic, no gene assigned.
- Estradiol c [cytosol] → Estradiol c [periplasm]. beta-glucuronidase reaction product export estradiol, periplasmatic, no gene assigned.
- Estradiol c [extracellular space] ⇌ Estradiol c [periplasm]. estradiol diffusion extracellular to periplasm, no gene assigned.
- 16-Glucuronide-estriol [extracellular space] ⇌ 16-Glucuronide-estriol [periplasm]. 16-Glucuronide-estriol diffusion extracellular to periplasm, no gene assigned.
- 16-Glucuronide-estriol [periplasm] + proton [periplasm] → 16-Glucuronide-estriol [cytosol] + proton [cytosol]. Glucuronate transport in via proton symport estriol-16-glucuronide, periplasmatic, no gene assigned.
- Estriol c [cytosol] → Estriol c [periplasm]. beta-glucuronidase reaction product export estriol, periplasmatic, no gene assigned.
- Estriol c [extracellular space] ⇌ Estriol c [periplasm]. estriol diffusion extracellular to periplasm, no gene assigned.
- estrone 3-glucosiduronic acid [extracellular space] ⇌ estrone 3-glucosiduronic acid [periplasm]. estrone 3-glucosiduronic acid diffusion extracellular to periplasm, no gene assigned.
- estrone 3-glucosiduronic acid [periplasm] + proton [periplasm] → estrone 3-glucosiduronic acid [cytosol] + proton [cytosol]. Glucuronate transport in via proton symport Estrone-3-glucuronide, periplasmatic, no gene assigned.
- Estrone cytosol [extracellular space] ⇌ Estrone cytosol [periplasm]. estrone diffusion extracellular to periplasm, no gene assigned.
- Estrone cytosol [cytosol] → Estrone cytosol [periplasm]. beta-glucuronidase reaction product export estrone, periplasmatic, no gene assigned.
- ethanesulfonate [extracellular space] ⇌ ethanesulfonate [periplasm]. ethanesulfonate diffusion extracellular to periplasm, no gene assigned.
- ATP [cytosol] + ethanesulfonate [periplasm] + Water [cytosol] → ADP [cytosol] + ethanesulfonate [cytosol] + proton [cytosol] + hydrogenphosphate [cytosol]. ethanesulfonate transport via ABC system, periplasmatic, no gene assigned.
- Ethanol [extracellular space] ⇌ Ethanol [periplasm]. ethanol diffusion extracellular to periplasm, no gene assigned.
- Ethanol [periplasm] + proton [periplasm] ⇌ Ethanol [cytosol] + proton [cytosol]. ethanol reversible transport via proton symport, periplasmatic, no gene assigned.
- Ezetimibe Glucuronide [extracellular space] ⇌ Ezetimibe Glucuronide [periplasm]. Ezetimibe Glucuronide diffusion extracellular to periplasm, no gene assigned.
- Ezetimibe Glucuronide [periplasm] + proton [periplasm] → Ezetimibe Glucuronide [cytosol] + proton [cytosol]. Glucuronate transport in via proton symport Ezetimibe Glucuronide, periplasmatic, no gene assigned.
- Ezetimibe [cytosol] → Ezetimibe [periplasm]. beta-glucuronidase reaction product export Ezetimibe, periplasmatic, no gene assigned.
- Ezetimibe [extracellular space] ⇌ Ezetimibe [periplasm]. Ezetimibe diffusion extracellular to periplasm, no gene assigned.
- formaldehyde [extracellular space] ⇌ formaldehyde [periplasm]. formaldehyde diffusion extracellular to periplasm, no gene assigned.
- formaldehyde [periplasm] ⇌ formaldehyde [cytosol]. Free Diffusion, periplasmatic, no gene assigned.
- 5-Fluorocytosine [extracellular space] ⇌ 5-Fluorocytosine [periplasm]. 5-Fluorocytosine diffusion extracellular to periplasm, no gene assigned.
- 5-Fluorocytosine [periplasm] ⇌ 5-Fluorocytosine [cytosol]. 5-fluorocytosine transport via Faciliated Diffusion, periplasmatic, no gene assigned.
- Fe2+ [extracellular space] ⇌ Fe2+ [periplasm]. Fe2+ diffusion extracellular to periplasm, no gene assigned.
- ATP [cytosol] + Fe2+ [periplasm] + Water [cytosol] → ADP [cytosol] + Fe2+ [cytosol] + proton [cytosol] + hydrogenphosphate [cytosol]. iron (II) transport via ABC system, periplasmatic, no gene assigned.
- Fe3+ [extracellular space] ⇌ Fe3+ [periplasm]. Fe3+ diffusion extracellular to periplasm, no gene assigned.
- ATP [cytosol] + Fe3+ [periplasm] + Water [cytosol] → ADP [cytosol] + Fe3+ [cytosol] + proton [cytosol] + hydrogenphosphate [cytosol]. iron (III) transport via ABC system, periplasmatic (EC 3.6.3.30), no gene assigned.
- Fe3+ [periplasm] → Fe3+ [cytosol]. iron III transport, periplasmatic, no gene assigned.
- Ferrichrome [extracellular space] ⇌ Ferrichrome [periplasm]. Ferrichrome diffusion extracellular to periplasm, no gene assigned.
- ATP [cytosol] + Ferrichrome [periplasm] + Water [cytosol] → ADP [cytosol] + Ferrichrome [cytosol] + proton [cytosol] + hydrogenphosphate [cytosol]. Ferrichrome transport via ABC module, periplasmatic (EC 3.6.3.34), no gene assigned.
- Folate [cytosol] → Folate [periplasm]. Folate secretion, periplasmatic, no gene assigned.
- Folate [extracellular space] ⇌ Folate [periplasm]. Folate diffusion extracellular to periplasm, no gene assigned.
- Formate [extracellular space] ⇌ Formate [periplasm]. Formate diffusion extracellular to periplasm, no gene assigned.
- Formate [periplasm] + proton [periplasm] ⇌ Formate [cytosol] + proton [cytosol]. formate transport in via proton symport, periplasmatic, no gene assigned.
- D-Fructuronate [extracellular space] ⇌ D-Fructuronate [periplasm]. D-Fructuronate diffusion extracellular to periplasm, no gene assigned.
- D-Fructuronate [periplasm] + proton [periplasm] ⇌ D-Fructuronate [cytosol] + proton [cytosol]. D-fructuronate transport via proton symport, reversible, periplasmatic, no gene assigned.
- D-Fructose [extracellular space] ⇌ D-Fructose [periplasm]. D-Fructose diffusion extracellular to periplasm, no gene assigned.
- D-Fructose [periplasm] + Phosphoenolpyruvate [cytosol] → D-Fructose 1-phosphate [cytosol] + Pyruvate [cytosol]. D-fructose transport via PEP:Pyr PTS, periplasmatic, no gene assigned.
- L-Fucose 1-phosphate [extracellular space] ⇌ L-Fucose 1-phosphate [periplasm]. L-Fucose 1-phosphate diffusion extracellular to periplasm, no gene assigned.
- L-Fucose 1-phosphate [periplasm] + 2 hydrogenphosphate [cytosol] ⇌ L-Fucose 1-phosphate [cytosol] + 2 hydrogenphosphate [periplasm]. Fucose 1-phosphate transport via phosphate antiport, periplasmatic, no gene assigned.
- Fumarate [extracellular space] ⇌ Fumarate [periplasm]. Fumarate diffusion extracellular to periplasm, no gene assigned.
- Fumarate [periplasm] + 2 proton [periplasm] → Fumarate [cytosol] + 2 proton [cytosol]. Fumarate transport via proton symport (2 H), periplasmatic, no gene assigned.
- Fumarate [cytosol] ⇌ Fumarate [periplasm]. Fumarate transport via diffusion, periplasmatic, no gene assigned.
- Fumarate [periplasm] + proton [periplasm] → Fumarate [cytosol] + proton [cytosol]. fumarate irreversible transport via symport, periplasmatic, no gene assigned.
- fluvstatin-glucuronide [extracellular space] ⇌ fluvstatin-glucuronide [periplasm]. fluvstatin-glucuronide diffusion extracellular to periplasm, no gene assigned.
- fluvstatin-glucuronide [periplasm] + proton [periplasm] → fluvstatin-glucuronide [cytosol] + proton [cytosol]. Glucuronate transport in via proton symport fluvstatin-glucuronide, periplasmatic, no gene assigned.
- des-isopropyl-dihydro-fluvastatin-tetranor-glucuronide [extracellular space] ⇌ des-isopropyl-dihydro-fluvastatin-tetranor-glucuronide [periplasm]. des-isopropyl-dihydro-fluvastatin-tetranor-glucuronide diffusion extracellular to periplasm, no gene assigned.
- des-isopropyl-dihydro-fluvastatin-tetranor-glucuronide [periplasm] + proton [periplasm] → des-isopropyl-dihydro-fluvastatin-tetranor-glucuronide [cytosol] + proton [cytosol]. Glucuronate transport in via proton symport des-isopropyl-dihydro-fluvastatin-tetranor-glucuronide, periplasmatic, no gene assigned.
- des-isopropyl-dihydro-fluvastatin-tetranor [cytosol] → des-isopropyl-dihydro-fluvastatin-tetranor [periplasm]. beta-glucuronidase reaction product export des-isopropyl-dihydro-fluvastatin-tetranor, periplasmatic, no gene assigned.
- des-isopropyl-dihydro-fluvastatin-tetranor [extracellular space] ⇌ des-isopropyl-dihydro-fluvastatin-tetranor [periplasm]. des-isopropyl-dihydro-fluvastatin-tetranor diffusion extracellular to periplasm, no gene assigned.
- fluvastatin [cytosol] → fluvastatin [periplasm]. beta-glucuronidase reaction product export fluvastatin, periplasmatic, no gene assigned.
- fluvastatin [extracellular space] ⇌ fluvastatin [periplasm]. fluvastatin diffusion extracellular to periplasm, no gene assigned.
- D-Glucose 6-phosphate [extracellular space] ⇌ D-Glucose 6-phosphate [periplasm]. D-Glucose 6-phosphate diffusion extracellular to periplasm, no gene assigned.
- D-Glucose 6-phosphate [periplasm] + 2 hydrogenphosphate [cytosol] → D-Glucose 6-phosphate [cytosol] + 2 hydrogenphosphate [periplasm]. Glucose-6-phosphate transport via phosphate antiport, periplasmatic, no gene assigned.
- D-Galactonate [extracellular space] ⇌ D-Galactonate [periplasm]. D-Galactonate diffusion extracellular to periplasm, no gene assigned.
- D-Galactonate [periplasm] + proton [periplasm] ⇌ D-Galactonate [cytosol] + proton [cytosol]. D-galactonate transport via proton symport, reversible, periplasmatic, no gene assigned.
- D-Galactarate [extracellular space] ⇌ D-Galactarate [periplasm]. D-Galactarate diffusion extracellular to periplasm, no gene assigned.
- D-Galactarate [periplasm] + proton [periplasm] ⇌ D-Galactarate [cytosol] + proton [cytosol]. galactarate transport in via proton symport, periplasmatic, no gene assigned.
- galactitol [extracellular space] ⇌ galactitol [periplasm]. galactitol diffusion extracellular to periplasm, no gene assigned.
- galactitol [periplasm] + Phosphoenolpyruvate [cytosol] → Galactitol 1-phosphate [cytosol] + Pyruvate [cytosol]. Galactitol transport via PEP:Pyr PTS, periplasmatic, no gene assigned.
- D-Galacturonate [cytosol] + proton [cytosol] ⇌ D-Galacturonate [periplasm] + proton [periplasm]. galacturonate transport in via proton symport, periplasmatic, no gene assigned.
- D-Galacturonate [extracellular space] ⇌ D-Galacturonate [periplasm]. D-Galacturonate diffusion extracellular to periplasm, no gene assigned.
- D-Galactose [extracellular space] ⇌ D-Galactose [periplasm]. D-Galactose diffusion extracellular to periplasm, no gene assigned.
- ATP [cytosol] + D-Galactose [periplasm] + Water [cytosol] → ADP [cytosol] + D-Galactose [cytosol] + proton [cytosol] + hydrogenphosphate [cytosol]. D-galactose transport via ABC system, periplasmatic (EC 3.6.3.17), no gene assigned.
- D-Galactose [periplasm] ⇌ D-Galactose [cytosol]. Galactose Transport (Uniport), periplasmatic, no gene assigned.
- D-Galactose [periplasm] + 2 proton [periplasm] → D-Galactose [cytosol] + 2 proton [cytosol]. D-Galactose Transport via Proton Symport, periplasmatic, no gene assigned.
- D-Glucosamine [extracellular space] ⇌ D-Glucosamine [periplasm]. D-Glucosamine diffusion extracellular to periplasm, no gene assigned.
- D-Glucosamine [periplasm] + Phosphoenolpyruvate [cytosol] → D-Glucosamine 6-phosphate [cytosol] + Pyruvate [cytosol]. D-glucosamine transport via PEP:Pyr PTS, periplasmatic, no gene assigned.
- gamma-butyrobetaine [cytosol] → gamma-butyrobetaine [periplasm]. gamma-butyrobetaine transport, periplasmatic, no gene assigned.
- glycocholate [extracellular space] ⇌ glycocholate [periplasm]. Glycocholate diffusion extracellular to periplasm, no gene assigned.
- glucuronide-conjugate of 3-methoxy-acetaminophen [extracellular space] ⇌ glucuronide-conjugate of 3-methoxy-acetaminophen [periplasm]. glucuronide-conjugate of 3-methoxy-acetaminophen diffusion extracellular to periplasm, no gene assigned.
- glucuronide-conjugate of 3-methoxy-acetaminophen [periplasm] + proton [periplasm] → glucuronide-conjugate of 3-methoxy-acetaminophen [cytosol] + proton [cytosol]. Glucuronate transport in via proton symport glucuronide-conjugate of 3-methoxy-acetaminophen, periplasmatic, no gene assigned.
- D-gluconate [extracellular space] ⇌ D-gluconate [periplasm]. D-gluconate diffusion extracellular to periplasm, no gene assigned.
- D-gluconate [periplasm] + proton [periplasm] ⇌ D-gluconate [cytosol] + proton [cytosol]. D-gluconate transport via proton symport, reversible, periplasmatic, no gene assigned.
- D-glucarate(2-) [extracellular space] ⇌ D-glucarate(2-) [periplasm]. D-glucarate(2-) diffusion extracellular to periplasm, no gene assigned.
- D-glucarate(2-) [periplasm] + proton [periplasm] ⇌ D-glucarate(2-) [cytosol] + proton [cytosol]. glucarate transport in via proton symport, periplasmatic, no gene assigned.
- D-glucuronate [extracellular space] ⇌ D-glucuronate [periplasm]. D-glucuronate diffusion extracellular to periplasm, no gene assigned.
- D-glucuronate [periplasm] + proton [periplasm] ⇌ D-glucuronate [cytosol] + proton [cytosol]. glucuronate transport in via proton symport, periplasmatic, no gene assigned.
- D-glucose [extracellular space] ⇌ D-glucose [periplasm]. D-glucose diffusion extracellular to periplasm, no gene assigned.
- ATP [cytosol] + D-glucose [periplasm] + Water [cytosol] → ADP [cytosol] + D-glucose [cytosol] + proton [cytosol] + hydrogenphosphate [cytosol]. D-glucose transport via ABC system, periplasmatic (EC 3.6.3.17), no gene assigned.
- D-glucose [periplasm] + Phosphoenolpyruvate [cytosol] → D-Glucose 6-phosphate [cytosol] + Pyruvate [cytosol]. D-glucose transport via PEP:Pyr PTS, periplasmatic, no gene assigned.
- L-glutamine [extracellular space] ⇌ L-glutamine [periplasm]. L-glutamine diffusion extracellular to periplasm, no gene assigned.
- ATP [cytosol] + L-glutamine [periplasm] + Water [cytosol] → ADP [cytosol] + L-glutamine [cytosol] + proton [cytosol] + hydrogenphosphate [cytosol]. L-glutamine transport via ABC system, periplasmatic (EC 3.6.3.21), no gene assigned.
- L-glutamine [periplasm] + proton [periplasm] ⇌ L-glutamine [cytosol] + proton [cytosol]. L-glutamine reversible transport via proton symport, periplasmatic, no gene assigned.
- Galantamine Glucuronide [extracellular space] ⇌ Galantamine Glucuronide [periplasm]. Galantamine Glucuronide diffusion extracellular to periplasm, no gene assigned.
- Galantamine Glucuronide [periplasm] + proton [periplasm] → Galantamine Glucuronide [cytosol] + proton [cytosol]. Glucuronate transport in via proton symport Galantamine Glucuronide, periplasmatic, no gene assigned.
- Galantamine [cytosol] → Galantamine [periplasm]. beta-glucuronidase reaction product export Galantamine, periplasmatic, no gene assigned.
- Galantamine [extracellular space] ⇌ Galantamine [periplasm]. Galantamine diffusion extracellular to periplasm, no gene assigned.
- L-glutamate [extracellular space] ⇌ L-glutamate [periplasm]. L-glutamate diffusion extracellular to periplasm, no gene assigned.
- ATP [cytosol] + L-glutamate [periplasm] + Water [cytosol] → ADP [cytosol] + L-glutamate [cytosol] + proton [cytosol] + hydrogenphosphate [cytosol]. L-glutamate transport via ABC system, periplasmatic (EC 3.6.3.21), no gene assigned.
- L-glutamate [periplasm] + proton [periplasm] → L-glutamate [cytosol] + proton [cytosol]. L-glutamate transport in via proton symport, periplasmatic, no gene assigned.
- L-glutamate [periplasm] + Sodium [periplasm] → L-glutamate [cytosol] + Sodium [cytosol]. Major Facilitator (Mfs) Tcdb:2.A.18.6.3, periplasmatic, no gene assigned.
- Glycyl-L-asparagine [extracellular space] ⇌ Glycyl-L-asparagine [periplasm]. Glycyl-L-asparagine diffusion extracellular to periplasm, no gene assigned.
- ATP [cytosol] + Glycyl-L-asparagine [periplasm] + Water [cytosol] → ADP [cytosol] + Glycyl-L-asparagine [cytosol] + proton [cytosol] + hydrogenphosphate [cytosol]. Glycyl-L-asparagine transport via ABC system, periplasmatic, no gene assigned.
- Glycyl-L-aspartate [extracellular space] ⇌ Glycyl-L-aspartate [periplasm]. Glycyl-L-aspartate diffusion extracellular to periplasm, no gene assigned.

Subsystem: Transport, periplasmatic